# Biosynthesis of amino acids - Brevundimonas sp. M20
KEGG pathway breu01230
Organism: Brevundimonas sp. M20 (Prokaryotes > Bacteria > Alphaproteobacteria > Brevundimonas)
Genes are placed on KEGG's reference pathway by orthology. The organism may not use every step.
Only part of this genome's gene assignments is listed here.
Class: Pathway map

## Histidine biosynthesis, PRPP => histidine (module M00026, complete in this genome)
(1) 5-Phospho-alpha-D-ribose 1-diphosphate => 1-(5-Phospho-D-ribosyl)-ATP. 1-(5-Phospho-D-ribosyl)-ATP + Diphosphate <=> ATP + 5-Phospho-alpha-D-ribose 1-diphosphate (R01071, EC 2.4.2.17). Catalysed by ATP phosphoribosyltransferase: FKQ52_11790.
(2) 1-(5-Phospho-D-ribosyl)-ATP => Phosphoribosyl-AMP. Reaction R04035.
(3) Phosphoribosyl-AMP => 5-(5-Phospho-D-ribosylaminoformimino)-1-(5-phosphoribosyl)-imidazole-4-carboxamide. Reaction R04037.
(4) 5-(5-Phospho-D-ribosylaminoformimino)-1-(5-phosphoribosyl)-imidazole-4-carboxamide <=> N-(5'-Phospho-D-1'-ribulosylformimino)-5-amino-1-(5''-phospho-D-ribosyl)-4-imidazolecarboxamide (R04640, EC 5.3.1.16). Catalysed by phosphoribosylformimino-5-aminoimidazole carboxamide ribotide isomerase: hisA (FKQ52_11810).
(5) N-(5'-Phospho-D-1'-ribulosylformimino)-5-amino-1-(5''-phospho-D-ribosyl)-4-imidazolecarboxamide => D-erythro-1-(Imidazol-4-yl)glycerol 3-phosphate. N-(5'-Phospho-D-1'-ribulosylformimino)-5-amino-1-(5''-phospho-D-ribosyl)-4-imidazolecarboxamide + L-Glutamine <=> D-erythro-1-(Imidazol-4-yl)glycerol 3-phosphate + 1-(5'-Phosphoribosyl)-5-amino-4-imidazolecarboxamide + L-Glutamate (R04558, EC 4.3.2.10). Catalysed by imidazole glycerol-phosphate synthase subunit HisF: hisF (FKQ52_03025), hisF (FKQ52_11815); imidazole glycerol-phosphate synthase subunit HisH: hisH (FKQ52_03030), hisH (FKQ52_11805).
(6) D-erythro-1-(Imidazol-4-yl)glycerol 3-phosphate => 3-(Imidazol-4-yl)-2-oxopropyl phosphate. D-erythro-1-(Imidazol-4-yl)glycerol 3-phosphate <=> 3-(Imidazol-4-yl)-2-oxopropyl phosphate + H2O (R03457, EC 4.2.1.19). Catalysed by imidazoleglycerol-phosphate dehydratase / histidinol-phosphatase: FKQ52_11800.
(7) 3-(Imidazol-4-yl)-2-oxopropyl phosphate => L-Histidinol phosphate. Reaction R03243.
(8) L-Histidinol phosphate => L-Histidinol. L-Histidinol phosphate + H2O <=> L-Histidinol + Orthophosphate (R03013, EC 3.1.3.15). Catalysed by imidazoleglycerol-phosphate dehydratase / histidinol-phosphatase: FKQ52_11800.
(9) L-Histidinol => L-Histidinal. L-Histidinol + NAD+ <=> L-Histidinal + NADH + H+ (R03012, EC 1.1.1.23). Catalysed by histidinol dehydrogenase: hisD (FKQ52_11795).
(10) L-Histidinal => L-Histidine. L-Histidinal + H2O + NAD+ <=> L-Histidine + NADH + H+ (R01163, EC 1.1.1.23). Catalysed by histidinol dehydrogenase: hisD.

## Pentose phosphate pathway, non-oxidative phase, fructose-6P => ribose-5P (module M00007, complete in this genome)
(1) D-Fructose 6-phosphate + D-Glyceraldehyde 3-phosphate <=> D-Erythrose 4-phosphate + D-Xylulose 5-phosphate (R01067, EC 2.2.1.1). Catalysed by transketolase: tkt (FKQ52_04115).
(2) D-Erythrose 4-phosphate + D-Fructose 6-phosphate <=> Sedoheptulose 7-phosphate + D-Glyceraldehyde 3-phosphate. Sedoheptulose 7-phosphate + D-Glyceraldehyde 3-phosphate <=> D-Erythrose 4-phosphate + D-Fructose 6-phosphate (R08575, EC 2.2.1.2). Catalysed by transaldolase: fsa (FKQ52_15755).
(3) Sedoheptulose 7-phosphate + D-Glyceraldehyde 3-phosphate <=> D-Ribose 5-phosphate + D-Xylulose 5-phosphate (R01641, EC 2.2.1.1). Catalysed by transketolase: tkt.
(4) D-Xylulose 5-phosphate <=> D-Ribulose 5-phosphate. Reaction R01529.
(5) D-Ribulose 5-phosphate <=> D-Ribose 5-phosphate. D-Ribose 5-phosphate <=> D-Ribulose 5-phosphate (R01056, EC 5.3.1.6). Catalysed by ribose 5-phosphate isomerase A: rpiA (FKQ52_08270).

## Tryptophan biosynthesis, chorismate => tryptophan (module M00023, complete in this genome)
(1) Chorismate => Anthranilate. Chorismate + Ammonia <=> Anthranilate + Pyruvate + H2O (R00985, EC 4.1.3.27). Catalysed by anthranilate synthase component I: trpE (FKQ52_07090); anthranilate synthase component II: FKQ52_07080. Alternatively: Chorismate + L-Glutamine <=> Anthranilate + Pyruvate + L-Glutamate (R00986, EC 4.1.3.27). Catalysed by anthranilate synthase component I: trpE; anthranilate synthase component II: FKQ52_07080.
(2) Anthranilate => N-(5-Phospho-D-ribosyl)anthranilate. Reaction R01073.
(3) N-(5-Phospho-D-ribosyl)anthranilate => 1-(2-Carboxyphenylamino)-1-deoxy-D-ribulose 5-phosphate. Reaction R03509.
(4) 1-(2-Carboxyphenylamino)-1-deoxy-D-ribulose 5-phosphate => Indoleglycerol phosphate. 1-(2-Carboxyphenylamino)-1-deoxy-D-ribulose 5-phosphate <=> Indoleglycerol phosphate + CO2 + H2O (R03508, EC 4.1.1.48). Catalysed by indole-3-glycerol phosphate synthase: trpC (FKQ52_07070).
(5) Indoleglycerol phosphate => L-Tryptophan. Reaction R02722.

## Arginine biosynthesis, ornithine => arginine (module M00844, complete in this genome)
(1) Carbamoyl phosphate + L-Ornithine => L-Citrulline. Carbamoyl phosphate + L-Ornithine <=> Orthophosphate + L-Citrulline (R01398, EC 2.1.3.3). Catalysed by ornithine carbamoyltransferase: argF (FKQ52_15055).
(2) L-Citrulline + L-Aspartate => N-(L-Arginino)succinate. ATP + L-Citrulline + L-Aspartate <=> AMP + Diphosphate + N-(L-Arginino)succinate (R01954, EC 6.3.4.5). Catalysed by argininosuccinate synthase: FKQ52_00020.
(3) N-(L-Arginino)succinate => L-Arginine + Fumarate. N-(L-Arginino)succinate <=> Fumarate + L-Arginine (R01086, EC 4.3.2.1). Catalysed by argininosuccinate lyase: argH (FKQ52_14940).

## Citrate cycle, first carbon oxidation, oxaloacetate => 2-oxoglutarate (module M00010, complete in this genome)
(1) Oxaloacetate + Acetyl-CoA => Citrate. Citrate + CoA <=> Acetyl-CoA + H2O + Oxaloacetate (R00351, EC 2.3.3.1, 2.3.3.5). Catalysed by citrate synthase: FKQ52_14275; 2-methylcitrate synthase: prpC (FKQ52_14010).
(2) Citrate => Isocitrate. Citrate <=> cis-Aconitate + H2O (R01325, EC 4.2.1.3). Catalysed by aconitate hydratase 2 / 2-methylisocitrate dehydratase: acnB (FKQ52_16230); aconitate hydratase A / 2-methylisocitrate dehydratase: acnA (FKQ52_16220). Then: Isocitrate <=> cis-Aconitate + H2O (R01900, EC 4.2.1.3). Catalysed by aconitate hydratase 2 / 2-methylisocitrate dehydratase: acnB; aconitate hydratase A / 2-methylisocitrate dehydratase: acnA. Alternatively: Citrate <=> Isocitrate (R01324, EC 4.2.1.3). Catalysed by aconitate hydratase 2 / 2-methylisocitrate dehydratase: acnB; aconitate hydratase A / 2-methylisocitrate dehydratase: acnA.
(3) Isocitrate => 2-Oxoglutarate. Reaction R01899 then R00268 or R00267 or R00709.

## Methionine biosynthesis, aspartate => homoserine => methionine (module M00017, partly present)
(1) L-Aspartate => 4-Phospho-L-aspartate. Reaction R00480.
(2) 4-Phospho-L-aspartate => L-Aspartate 4-semialdehyde. Reaction R02291.
(3) L-Aspartate 4-semialdehyde => L-Homoserine. L-Homoserine + NAD+ <=> L-Aspartate 4-semialdehyde + NADH + H+ (R01773, EC 1.1.1.3). Catalysed by homoserine dehydrogenase: FKQ52_03140. Alternatively: L-Homoserine + NADP+ <=> L-Aspartate 4-semialdehyde + NADPH + H+ (R01775, EC 1.1.1.3). Catalysed by homoserine dehydrogenase: FKQ52_03140.
(4) L-Homoserine => O-Succinyl-L-homoserine. Succinyl-CoA + L-Homoserine <=> CoA + O-Succinyl-L-homoserine (R01777, EC 2.3.1.46). Catalysed by homoserine O-acetyltransferase/O-succinyltransferase: FKQ52_03150.
(5) O-Succinyl-L-homoserine => L-Cystathionine. O-Succinyl-L-homoserine + L-Cysteine <=> L-Cystathionine + Succinate (R03260, EC 2.5.1.48). Catalysed by cystathionine gamma-synthase: metB (FKQ52_03145).
(6) From the product of step 3: L-Homoserine => O-Phospho-L-homoserine. Reaction R01771.
(7) O-Phospho-L-homoserine => L-Cystathionine. Reaction R13363.
(8) L-Cystathionine => L-Homocysteine. L-Cystathionine + H2O <=> L-Homocysteine + Ammonia + Pyruvate (R01286, EC 4.4.1.13). Catalysed by cysteine-S-conjugate beta-lyase: metC (FKQ52_09120).
(9) L-Homocysteine => L-Methionine. 5-Methyltetrahydrofolate + L-Homocysteine <=> Tetrahydrofolate + L-Methionine (R00946, EC 2.1.1.13). Catalysed by 5-methyltetrahydrofolate--homocysteine methyltransferase: metH (FKQ52_06460). Alternatively: 5-Methyltetrahydropteroyltri-L-glutamate + L-Homocysteine <=> Tetrahydropteroyltri-L-glutamate + L-Methionine (R04405, EC 2.1.1.14). Catalysed by 5-methyltetrahydropteroyltriglutamate--homocysteine methyltransferase: metE (FKQ52_04190).

## Isoleucine biosynthesis, pyruvate => 2-oxobutanoate (module M00535, partly present)
(1) Pyruvate => (R)-2-Methylmalate. Reaction R07399.
(2) (R)-2-Methylmalate => 2-Methylmaleate. (R)-2-Methylmalate <=> 2-Methylmaleate + H2O (R03896, EC 4.2.1.35). Catalysed by 3-isopropylmalate/(R)-2-methylmalate dehydratase large subunit: leuC (FKQ52_05280); 3-isopropylmalate/(R)-2-methylmalate dehydratase small subunit: leuD (FKQ52_05275).
(3) 2-Methylmaleate => D-erythro-3-Methylmalate. 2-Methylmaleate + H2O <=> D-erythro-3-Methylmalate (R03898, EC 4.2.1.35). Catalysed by 3-isopropylmalate/(R)-2-methylmalate dehydratase large subunit: leuC; 3-isopropylmalate/(R)-2-methylmalate dehydratase small subunit: leuD.
(4) D-erythro-3-Methylmalate => 2-Oxobutanoate. 2-Oxobutanoate + CO2 + NADH + H+ <=> D-erythro-3-Methylmalate + NAD+ (R00994, EC 1.1.1.85). Catalysed by 3-isopropylmalate dehydrogenase: leuB (FKQ52_05270).

## Further reactions
  (S)-2-Acetolactate <=> 3-Hydroxy-3-methyl-2-oxobutanoic acid (R05071, EC 1.1.1.86). Catalysed by ketol-acid reductoisomerase: ilvC (FKQ52_05305), ilvC (FKQ52_10135).
  3-Hydroxy-3-methyl-2-oxobutanoic acid => (R)-2,3-Dihydroxy-3-methylbutanoate. (R)-2,3-Dihydroxy-3-methylbutanoate + NADP+ <=> 3-Hydroxy-3-methyl-2-oxobutanoic acid + NADPH + H+ (R04440, EC 1.1.1.86). Catalysed by ketol-acid reductoisomerase: ilvC.
  (S)-2-Aceto-2-hydroxybutanoate <=> (R)-3-Hydroxy-3-methyl-2-oxopentanoate (R05069, EC 1.1.1.86). Catalysed by ketol-acid reductoisomerase: ilvC.
  (R)-3-Hydroxy-3-methyl-2-oxopentanoate => (R)-2,3-Dihydroxy-3-methylpentanoate. (R)-2,3-Dihydroxy-3-methylpentanoate + NADP+ <=> (R)-3-Hydroxy-3-methyl-2-oxopentanoate + NADPH + H+ (R05068, EC 1.1.1.86). Catalysed by ketol-acid reductoisomerase: ilvC.
  meso-2,6-Diaminoheptanedioate => L-Lysine. meso-2,6-Diaminoheptanedioate <=> L-Lysine + CO2 (R00451, EC 4.1.1.20). Catalysed by diaminopimelate decarboxylase: lysA (FKQ52_14950).
  2,3,4,5-Tetrahydrodipicolinate => N-Succinyl-2-L-amino-6-oxoheptanedioate. Succinyl-CoA + 2,3,4,5-Tetrahydrodipicolinate + H2O <=> CoA + N-Succinyl-2-L-amino-6-oxoheptanedioate (R04365, EC 2.3.1.117). Catalysed by 2,3,4,5-tetrahydropyridine-2,6-dicarboxylate N-succinyltransferase: dapD (FKQ52_14855).
  N-Succinyl-LL-2,6-diaminoheptanedioate => LL-2,6-Diaminoheptanedioate. N-Succinyl-LL-2,6-diaminoheptanedioate + H2O <=> Succinate + LL-2,6-Diaminoheptanedioate (R02734, EC 3.5.1.18). Catalysed by succinyl-diaminopimelate desuccinylase: dapE (FKQ52_15100).
  N-Acetyl-L-glutamate => N-Acetyl-L-glutamate 5-phosphate. ATP + N-Acetyl-L-glutamate <=> ADP + N-Acetyl-L-glutamate 5-phosphate (R02649, EC 2.7.2.8). Catalysed by acetylglutamate kinase: argB (FKQ52_14845).
  N-Acetyl-L-glutamate 5-phosphate => N-Acetyl-L-glutamate 5-semialdehyde. N-Acetyl-L-glutamate 5-semialdehyde + Orthophosphate + NADP+ <=> N-Acetyl-L-glutamate 5-phosphate + NADPH + H+ (R03443, EC 1.2.1.38). Catalysed by N-acetyl-gamma-glutamyl-phosphate reductase: argC (FKQ52_09205).
  3-Dehydroshikimate => Shikimate. Shikimate + NADP+ <=> 3-Dehydroshikimate + NADPH + H+ (R02413, EC 1.1.1.25). Catalysed by shikimate dehydrogenase: FKQ52_00250.
  Shikimate 3-phosphate => 5-O-(1-Carboxyvinyl)-3-phosphoshikimate. Phosphoenolpyruvate + Shikimate 3-phosphate <=> Orthophosphate + 5-O-(1-Carboxyvinyl)-3-phosphoshikimate (R03460, EC 2.5.1.19). Catalysed by 3-phosphoshikimate 1-carboxyvinyltransferase: aroA (FKQ52_14140).
  5-O-(1-Carboxyvinyl)-3-phosphoshikimate => Chorismate. 5-O-(1-Carboxyvinyl)-3-phosphoshikimate <=> Chorismate + Orthophosphate (R01714, EC 4.2.3.5). Catalysed by chorismate synthase: aroC (FKQ52_06395).
  D-Glyceraldehyde 3-phosphate <=> 3-Phospho-D-glyceroyl phosphate. D-Glyceraldehyde 3-phosphate + Orthophosphate + NAD+ <=> 3-Phospho-D-glyceroyl phosphate + NADH + H+ (R01061, EC 1.2.1.12). Catalysed by glyceraldehyde 3-phosphate dehydrogenase (phosphorylating): gap (FKQ52_04070).
  3-Phospho-D-glycerate <=> 2-Phospho-D-glycerate. 2-Phospho-D-glycerate <=> 3-Phospho-D-glycerate (R01518, EC 5.4.2.11). Catalysed by 2,3-bisphosphoglycerate-dependent phosphoglycerate mutase: gpmA (FKQ52_01895).
  Phosphoenolpyruvate => Pyruvate. ATP + Pyruvate <=> ADP + Phosphoenolpyruvate (R00200, EC 2.7.1.40). Catalysed by pyruvate kinase: pyk (FKQ52_04870).
  L-Cystathionine => L-Cysteine. L-Cystathionine + H2O <=> L-Cysteine + Ammonia + 2-Oxobutanoate (R01001, EC 4.4.1.1). Catalysed by cystathionine gamma-lyase: FKQ52_06030.
  3-Phosphonooxypyruvate <=> O-Phospho-L-serine. O-Phospho-L-serine + 2-Oxoglutarate <=> 3-Phosphonooxypyruvate + L-Glutamate (R04173, EC 2.6.1.52). Catalysed by phosphoserine aminotransferase: FKQ52_04020.
  Phenylpyruvate => L-Phenylalanine. L-Phenylalanine + 2-Oxoglutarate <=> Phenylpyruvate + L-Glutamate (R00694, EC 2.6.1.1). Catalysed by aspartate aminotransferase: FKQ52_09815.
  3-(4-Hydroxyphenyl)pyruvate => L-Tyrosine. L-Tyrosine + 2-Oxoglutarate <=> 3-(4-Hydroxyphenyl)pyruvate + L-Glutamate (R00734, EC 2.6.1.1). Catalysed by aspartate aminotransferase: FKQ52_09815.
  O-Acetyl-L-serine + Hydrogen sulfide => L-Cysteine. O-Acetyl-L-serine + Hydrogen sulfide <=> L-Cysteine + Acetate (R00897, EC 2.5.1.47). Catalysed by cysteine synthase: cysK (FKQ52_03920).
  alpha-Isopropylmalate => (2R,3S)-3-Isopropylmalate. (2R,3S)-3-Isopropylmalate <=> alpha-Isopropylmalate (R10170, EC 4.2.1.33). Catalysed by 3-isopropylmalate/(R)-2-methylmalate dehydratase large subunit: leuC; 3-isopropylmalate/(R)-2-methylmalate dehydratase small subunit: leuD.
  (2R,3S)-3-Isopropylmalate => 4-Methyl-2-oxopentanoate. (2R,3S)-3-Isopropylmalate + NAD+ <=> 4-Methyl-2-oxopentanoate + CO2 + NADH + H+ (R10052, EC 1.1.1.85). Catalysed by 3-isopropylmalate dehydrogenase: leuB.
  L-Aspartate <=> Oxaloacetate. L-Aspartate + 2-Oxoglutarate <=> Oxaloacetate + L-Glutamate (R00355, EC 2.6.1.1). Catalysed by aspartate aminotransferase: FKQ52_09815.
  L-Glutamate => L-Glutamine. ATP + L-Glutamate + Ammonia <=> ADP + Orthophosphate + L-Glutamine (R00253, EC 6.3.1.2). Catalysed by glutamine synthetase: glnA (FKQ52_09910).
  L-Glutamine => L-Glutamate. 2 L-Glutamate + NADP+ <=> L-Glutamine + 2-Oxoglutarate + NADPH + H+ (R00114, EC 1.4.1.13). Catalysed by glutamate synthase (NADPH) large chain: gltB (FKQ52_03170).
  O-Phospho-L-serine => L-Cysteine. O-Phospho-L-serine + Hydrogen sulfide <=> L-Cysteine + Orthophosphate (R07274, EC 2.5.1.47). Catalysed by cysteine synthase: cysK.
  L-Histidinol => L-Histidine. L-Histidinol + 2 NAD+ + H2O <=> L-Histidine + 2 NADH + 2 H+ (R01158, EC 1.1.1.23). Catalysed by histidinol dehydrogenase: hisD.

## Modules complete in this genome
  Valine/isoleucine biosynthesis, pyruvate => valine / 2-oxobutanoate => isoleucine (M00019)
  Cysteine biosynthesis, serine => cysteine (M00021)
  Shikimate pathway, phosphoenolpyruvate + erythrose-4P => chorismate (M00022)
  Tryptophan biosynthesis, chorismate => tryptophan (M00023)
  Histidine biosynthesis, PRPP => histidine (M00026)
  Ornithine biosynthesis, glutamate => ornithine (M00028)
  Citrate cycle, first carbon oxidation, oxaloacetate => 2-oxoglutarate (M00010)
  Glycolysis, core module involving three-carbon compounds (M00002)
  Pentose phosphate pathway, non-oxidative phase, fructose-6P => ribose-5P (M00007)
  Lysine biosynthesis, succinyl-DAP pathway, aspartate => lysine (M00016)
  Isoleucine biosynthesis, threonine => 2-oxobutanoate => isoleucine (M00570)
  Leucine biosynthesis, 2-oxoisovalerate => 2-oxoisocaproate (M00432)
  Arginine biosynthesis, ornithine => arginine (M00844)
